Ascorbate and Aldarate Metabolism in Mus musculus
Subsystem of RAW264_7_without metabolites (mabouelkheirdepauw/modelwithoutmetabolites), a genome-scale metabolic model of Mus musculus. It holds 6 reactions and 2 genes.

1. Gluconolactonase, endoplasmic reticulum (GLNLASEer), EC 3.1.1.17, 3.1.1.25
   L-Gulonate + H+ <=> L-Gulono-1;4-lactone + H2O  (endoplasmic_reticulum)

2. Glucuronolactone reductase (GLRASE), EC 1.1.1.20
   L-Gulono-1;4-lactone + NADP+ <=> D-glucurono-6;3-lactone + H+ + NADPH  (cytoplasm)

3. Uronolactonase, endoplasmic reticulum (UROLACer), EC 3.1.1.19
   D-Glucuronate + H+ <=> D-glucurono-6;3-lactone + H2O  (endoplasmic_reticulum)

4. Ascorbic acid oxidase (ASCBOX)
   L-Ascorbate + 2 H+ + 2 Superoxide anion => Dehydroascorbate + 2 Hydrogen peroxide  (cytoplasm)

5. Dehydroascorbate reductase (DASCBR)
   Dehydroascorbate + H+ + NADPH => L-Ascorbate + NADP+  (cytoplasm)
   Genes: (Glrx) or (Glrx2) or (Glrx2)

6. Glutathione dehydrogenase (dehydroascorbate reductase) (GTHDH), EC 1.8.5.1
   Dehydroascorbate + 2 Reduced glutathione => L-Ascorbate + Oxidized glutathione  (cytoplasm)

Genes: Glrx, Glrx2